2,5-xylenol and 3,5-xylenol degradation in an organism or community that the file does not name
Subsystem of CH (cumbof/muODE), a genome-scale metabolic model of an organism or community that the file does not name. It holds 10 reactions and 3 genes.

- H2O + NADP + p-Hydroxybenzaldehyde ⇌ 2 H+ + NADPH + 4-Hydroxybenzoate in the cytosol. 4-Hydroxybenzaldehyde:NADP+ oxidoreductase (EC 1.2.1.96), encoded by CP036523_1_1617. KEGG R01294; MetaNetX MNXR106904.
- H2O + NADP + Benzaldehyde ⇌ 2 H+ + NADPH + Benzoate in the cytosol. benzaldehyde:NADP+ oxidoreductase (EC 1.2.1.7), encoded by CP036523_1_1617. KEGG R01420; MetaNetX MNXR106982.
- NAD + 2-phenylethanol ⇌ H+ + NADH + alpha-Tolualdehyde in the cytosol. Phenylethylalcohol:NAD+ oxidoreductase (EC 1.1.1.1), encoded by CP036523_1_2134 or CP036523_1_370. KEGG R02611; MetaNetX MNXR95722.
- NAD + Tyrosol ⇌ H+ + NADH + 4-Hydroxyphenylacetaldehyde in the cytosol. 4-Hydroxyphenylethanol:NAD+ oxidoreductase (EC 1.1.1.1), encoded by CP036523_1_2134 or CP036523_1_370. KEGG R04304; MetaNetX MNXR108795.
- H2O + NADP + p-Tolualdehyde ⇌ 2 H+ + NADPH + Toluate in the cytosol. p-Methylbenzaldehyde:NADP+ oxidoreductase (EC 1.2.1.28), encoded by CP036523_1_1617. KEGG R05289; MetaNetX MNXR109459.
- H2O + NAD + p-Tolualdehyde ⇌ 2 H+ + NADH + Toluate in the cytosol. Benzaldehyde dehydrogenase (EC 1.2.1.7), encoded by CP036523_1_1617. MetaNetX MNXR95031.
- H2O + NADP + o-Tolualdehyde ⇌ 2 H+ + NADPH + o-Toluate in the cytosol. rxn03934 (EC 1.2.1.28), encoded by CP036523_1_1617. KEGG R05663; MetaNetX MNXR109745.
- H2O + NADP + m-Tolualdehyde ⇌ 2 H+ + NADPH + m-toluate in the cytosol. rxn03935 (EC 1.2.1.28), encoded by CP036523_1_1617. KEGG R05664; MetaNetX MNXR109746.
- H2O + NAD + m-Tolualdehyde ⇌ 2 H+ + NADH + m-toluate in the cytosol. Benzaldehyde dehydrogenase (EC 1.2.1.7), encoded by CP036523_1_1617. MetaNetX MNXR94915.
- H2O + NADP + 3-Hydroxybenzaldehyde ⇌ 2 H+ + NADPH + 3-Hydroxybenzoate in the cytosol. 3-hydroxybenzaldehyde:NADP+ oxidoreductase (EC 1.2.1.7), encoded by CP036523_1_1617. KEGG R07666; MetaNetX MNXR111261.

Genes: CP036523_1_1617, CP036523_1_2134, CP036523_1_370